Path2Models BMID000000140681: Glycerophospholipid metabolism
Organism: Bacillus cereus (strain 03BB102)
29 reactions and 43 genes.
The model assigns no subsystems; reactions are grouped by the KEGG pathway of their KEGG reaction, so a group may be only a fragment of its pathway. Arrows are two-way because the pipeline did not curate directions.

1. CDP-diacylglycerol:L-serine 3-phosphatidyltransferase, EC 2.7.8.8
   H(+) + CMP + 3-sn-phosphatidyl-L-serine ⇌ a CDP-diacylglycerol + L-serine  (intracellular)
   Genes: BCA_0999 or BCA_1471 or MetaCyc_GH22_1437_MONOMER or MetaCyc_GH22_967_MONOMER

2. CTP:phosphatidate cytidyltransferase, EC 2.7.7.41
   H(+) + diphosphate(3-) + a CDP-diacylglycerol ⇌ H(+) + a 1,2-diacylglycerol-3-phosphate + CTP(3-)  (intracellular)
   Genes: BCA_3921 or MetaCyc_GH22_3866_MONOMER

3. acyl-CoA:1-acyl-sn-glycerol-3-phosphate 2-O-acyltransferase, EC 2.3.1.51
   a 1,2-diacylglycerol-3-phosphate + CoA ⇌ 1-acyl-sn-glycerol 3-phosphate + acyl-CoA  (intracellular)
   Genes: BCA_0253 or BCA_2325 or MetaCyc_GH22_243_MONOMER or MetaCyc_GH22_2282_MONOMER

4. acyl-CoA:sn-glycerol-3-phosphate 1-O-acyltransferase, EC 2.3.1.15
   CoA + 1-acyl-sn-glycerol 3-phosphate ⇌ acyl-CoA + sn-glycerol 3-phosphate(2-)  (intracellular)
   Genes: BCA_3697 or BCA_3953 or MetaCyc_GH22_2486_MONOMER or MetaCyc_GH22_3647_MONOMER or MetaCyc_GH22_3897_MONOMER

5. Phosphatidylglycerol cholinephosphohydrolase, EC 3.1.4.3
   H2O + sn-glycerol 3-phosphate(2-) ⇌ H(+) + 1,2-diacyl-sn-glycerol + sn-glycerol 3-phosphate(2-)  (intracellular)
   Genes: BCA_0713

6. ATP:1,2-diacylglycerol 3-phosphotransferase, EC 2.7.1.107
   H(+) + a 1,2-diacylglycerol-3-phosphate + ADP ⇌ ATP + 1,2-diacyl-sn-glycerol  (intracellular)
   Genes: BCA_4413 or MetaCyc_GH22_4347_MONOMER

7. Phosphatidylcholine cholinephosphohydrolase, EC 3.1.4.3
   H(+) + choline phosphate + 1,2-diacyl-sn-glycerol ⇌ a 1,2-diacyl-sn-glycero-3-phosphocholine + H2O  (intracellular)
   Genes: BCA_0713 or MetaCyc_GH22_688_MONOMER

8. Phosphatidylcholine 1-acylhydrolase, EC 3.1.1.32
   H(+) + 2-acylglycerophosphocholine + fatty acid anion ⇌ H(+) + a 1,2-diacyl-sn-glycero-3-phosphocholine + H2O  (intracellular)

9. Phosphatidylcholine phosphatidohydrolase, EC 3.1.4.4
   H(+) + a 1,2-diacylglycerol-3-phosphate + choline ⇌ a 1,2-diacyl-sn-glycero-3-phosphocholine + H2O  (intracellular)

10. Phosphatidylcholine 2-acylhydrolase, EC 3.1.1.4
   H(+) + fatty acid anion + 1-acylglycerophosphocholine ⇌ H(+) + a 1,2-diacyl-sn-glycero-3-phosphocholine + H2O  (intracellular)
   Genes: MetaCyc_GH22_779_MONOMER or MetaCyc_GH22_2011_MONOMER or MetaCyc_GH22_3972_MONOMER

11. Phosphatidylethanolamine ethanolaminephosphohydrolase, EC 3.1.4.3
   H2O + sn-glycero-3-phosphoethanolamine zwitterion ⇌ phosphoethanolamine + 1,2-diacyl-sn-glycerol  (intracellular)
   Genes: BCA_0713

12. 1,2-diacyl-sn-glycerol 3-phosphate phosphohydrolase, EC 3.1.3.4, 3.1.3.81
   1,2-diacyl-sn-glycerol + phosphate ⇌ a 1,2-diacylglycerol-3-phosphate + H2O  (intracellular)
   Genes: BCA_4413

13. CTP:1,2-diacyl-sn-glycerol 3-phosphotransferase, EC 2.7.1.174
   H(+) + a 1,2-diacylglycerol-3-phosphate + CDP ⇌ 1,2-diacyl-sn-glycerol + CTP(3-)  (intracellular)
   Genes: BCA_4413

14. CTP:sn-glycerol-3-phosphate cytidylyltransferase, EC 2.7.7.39
   H(+) + diphosphate(3-) + CDP-glycerol(2-) ⇌ H(+) + CTP(3-) + sn-glycerol 3-phosphate(2-)  (intracellular)

15. sn-Glycero-3-phosphoethanolamine glycerophosphohydrolase, EC 3.1.4.2, 3.1.4.46
   H2O + sn-glycero-3-phosphoethanolamine zwitterion ⇌ H(+) + ethanolamine + sn-glycerol 3-phosphate(2-)  (intracellular)
   Genes: BCA_0624 or BCA_2758 or BCA_3312 or BCA_3579 or BCA_4278 or BCA_5524

16. L-1-phosphatidylethanolamine:L-serine phosphatidyltransferase, EC 2.7.8.29
   ethanolamine + 3-sn-phosphatidyl-L-serine ⇌ sn-glycero-3-phosphoethanolamine zwitterion + L-serine  (intracellular)
   Genes: BCA_4449

17. 1-Acyl-sn-glycero-3-phosphoethanolamine aldehydohydrolase, EC 3.1.1.5
   H2O + 1-acyl-sn-glycero-3-phosphoethanolamine ⇌ H(+) + sn-glycero-3-phosphoethanolamine zwitterion + fatty acid anion  (intracellular)
   Genes: BCA_4882

18. L-2-Lysophosphatidylethanolamine aldehydohydrolase, EC 3.1.1.5
   H2O + 2-acyl-sn-glycero-3-phosphoethanolamine ⇌ sn-glycero-3-phosphoethanolamine zwitterion + fatty acid anion  (intracellular)
   Genes: BCA_4882

19. R02744, EC 3.1.1.5
   H2O + 2-acylglycerophosphocholine ⇌ H(+) + L-alpha-glycerophosphocholine + fatty acid anion  (intracellular)
   Genes: BCA_4882

20. 1-Acyl-sn-glycero-3-phosphocholine acylhydrolase, EC 3.1.1.4, 3.1.1.5
   H2O + 1-acylglycerophosphocholine ⇌ L-alpha-glycerophosphocholine + fatty acid anion  (intracellular)
   Genes: BCA_4882

21. sn-Glycero-3-phosphocholine glycerophosphohydrolase, EC 3.1.4.2, 3.1.4.46
   H2O + L-alpha-glycerophosphocholine ⇌ H(+) + sn-glycerol 3-phosphate(2-) + choline  (intracellular)
   Genes: BCA_0624 or BCA_2758 or BCA_3312 or BCA_3579 or BCA_4278 or BCA_5524

22. sn-Glycerol-3-phosphate:NAD+ 2-oxidoreductase, EC 1.1.1.261, 1.1.1.8, 1.1.1.94
   H(+) + NADH(2-) + glycerone phosphate ⇌ sn-glycerol 3-phosphate(2-) + NAD(+)  (intracellular)
   Genes: BCA_1564

23. sn-Glycerol-3-phosphate:NADP+ 2-oxidoreductase, EC 1.1.1.261, 1.1.1.94
   H(+) + NADPH + glycerone phosphate ⇌ NADP(+) + sn-glycerol 3-phosphate(2-)  (intracellular)
   Genes: BCA_1564 or MetaCyc_GH22_1526_MONOMER

24. sn-Glycerol-3-phosphate:(acceptor) 2-oxidoreductase, EC 1.1.5.3, 1.1.99.5
   H(+) + sn-glycerol 3-phosphate(2-) + FAD ⇌ H(+) + FADH2 + glycerone phosphate  (intracellular)
   Genes: BCA_1065

25. CDP-diacylglycerol:sn-glycerol-3-phosphate 3-phosphatidyltransferase, EC 2.7.8.5
   H(+) + CMP + 3-(3-sn-phosphatidyl)-sn-glycerol 1-phosphate ⇌ a CDP-diacylglycerol + sn-glycerol 3-phosphate(2-)  (intracellular)
   Genes: BCA_3878 or MetaCyc_GH22_3824_MONOMER

26. CDP-diacylglycerol:phosphatidylglycerol 3-phosphatidyltransferase, EC 2.7.8.-, 2.7.8.5
   H(+) + CMP + a cardiolipin ⇌ a CDP-diacylglycerol + sn-glycerol 3-phosphate(2-)  (intracellular)
   Genes: BCA_0660 or BCA_1235 or BCA_1804 or BCA_2126 or BCA_5496 or MetaCyc_GH22_635_MONOMER or MetaCyc_GH22_1203_MONOMER

27. R07390, EC 2.7.8.-
   alditol + a cardiolipin ⇌ 2 sn-glycerol 3-phosphate(2-)  (intracellular)
   Genes: BCA_0660 or BCA_1235 or BCA_1804 or BCA_2126 or BCA_5496 or MetaCyc_GH22_635_MONOMER or MetaCyc_GH22_1203_MONOMER

28. Phosphatidylglycerophosphate phosphohydrolase, EC 3.1.3.27
   H2O + 3-(3-sn-phosphatidyl)-sn-glycerol 1-phosphate ⇌ sn-glycerol 3-phosphate(2-) + phosphate  (intracellular)

29. Phsophatidyl-L-serine carboxy-lyase, EC 4.1.1.65
   H(+) + 3-sn-phosphatidyl-L-serine ⇌ CO(2) + sn-glycero-3-phosphoethanolamine zwitterion  (intracellular)
   Genes: BCA_4449 or MetaCyc_GH22_4384_MONOMER